Pentose phosphate pathway in an organism or community that the file does not name
Subsystem of ZS_bin_18_pep (JianfengLiu1/Biohydrogen_GEMs_iMeta), a genome-scale metabolic model of an organism or community that the file does not name. It holds 9 reactions and 7 genes.
The model file names no subsystems; reactions are grouped by the subsystem or pathway that their identifiers have in BiGG, VMH, KEGG or MetaCyc, so a group may be only a fragment of its pathway.

reaction | equation | compartment | EC | gene rule | PMID
G6PBDH: Beta-D-Glucose-6-phosphate NADP+ 1-oxoreductase | Beta D glucose 6 phosphate + NADP+ => 6-phospho-D-glucono-1,5-lactone + H+ + NADPH | cytosol | 1.1.1.363, 1.1.1.49 | ZS_bin_18_GM000185 | -
G6PDH2r: Glucose 6-phosphate dehydrogenase | D-Glucose 6-phosphate + NADP+ <=> 6-phospho-D-glucono-1,5-lactone + H+ + NADPH | cytosol | 1.1.1.363, 1.1.1.49 | ZS_bin_18_GM000185 | -
PGL: 6-phosphogluconolactonase | 6-phospho-D-glucono-1,5-lactone + H2O => 6-Phospho-D-gluconate + H+ | cytosol | 3.1.1.31 | ZS_bin_18_GM000016 or ZS_bin_18_GM000398 | -
GND: Phosphogluconate dehydrogenase | 6-Phospho-D-gluconate + NADP+ => CO2 + NADPH + D-Ribulose 5-phosphate | cytosol | 1.1.1.351, 1.1.1.44 | - | -
RPE: Ribulose 5-phosphate 3-epimerase | D-Ribulose 5-phosphate <=> D-Xylulose 5-phosphate | cytosol | 5.1.3.1 | ZS_bin_18_GM000525 | -
TKT2: Transketolase | D-Erythrose 4-phosphate + D-Xylulose 5-phosphate <=> D-Fructose 6-phosphate + Glyceraldehyde 3-phosphate | cytosol | 2.2.1.1 | - | -
TALA: Transaldolase | Glyceraldehyde 3-phosphate + Sedoheptulose 7-phosphate <=> D-Erythrose 4-phosphate + D-Fructose 6-phosphate | cytosol | 2.2.1.2 | - | -
FBA3: Sedoheptulose 1,7-bisphosphate D-glyceraldehyde-3-phosphate-lyase | Sedoheptulose 1,7-bisphosphate <=> Dihydroxyacetone phosphate + D-Erythrose 4-phosphate | cytosol | 4.1.2.13 | ZS_bin_18_GM000527 or ZS_bin_18_GM000538 | -
PFK_3: Phosphofructokinase (s7p) | ATP + Sedoheptulose 7-phosphate => ADP + H+ + Sedoheptulose 1,7-bisphosphate | cytosol | 2.7.1.11 | ZS_bin_18_GM000415 | -

Genes: ZS_bin_18_GM000527, ZS_bin_18_GM000538, ZS_bin_18_GM000185, ZS_bin_18_GM000415, ZS_bin_18_GM000016, ZS_bin_18_GM000398, ZS_bin_18_GM000525